One subsystem of EMBL GEMs Tamlana nanhaiensis FHC16, a genome-scale metabolic model of Tamlana nanhaiensis FHC16: 5 reactions and 4 genes.
The model file names no subsystems; reactions are grouped by the subsystem or pathway that their identifiers have in BiGG, VMH, KEGG or MetaCyc, so a group may be only a fragment of its pathway.

1. 4 Hydroxyphenylpyruvateoxygen oxidoreductase, EC 1.13.11.27
   3-(4-Hydroxyphenyl)pyruvate + O2 -> CO2 + Homogentisate  (cytosol)
   Genes: WP_044626961.1

2. Homogentisateoxygen 1 2 oxidoreductase  decyclizing, EC 1.13.11.5
   O2 + Homogentisate -> H+ + 4 Maleylacetoacetate  (cytosol)
   Genes: WP_044626960.1

3. Maleylacetoacetate isomerase, EC 5.2.1.2
   4 Maleylacetoacetate -> 4 Fumarylacetoacetate  (cytosol)

4. Fumarylacetoacetase, EC 3.7.1.2
   H2O + 4 Fumarylacetoacetate -> Acetoacetate + Fumarate + H+  (cytosol)
   Genes: WP_044626350.1

5. 2-hydroxyhepta-2,4-diene-1,7-dioate isomerase
   2-Hydroxyhepta-2-4-dienedioate <-> 2-Oxohept-3-ene-1,7-dioate  (cytosol)
   Genes: WP_044627607.1

Subsystem: Tyrosine metabolism